Amino sugar and nucleotide sugar metabolism in Vibrio fluvialis
Subsystem of 676.375 (emmamglass/ProbioticsAndWomensHealth), a genome-scale metabolic model of Vibrio fluvialis. It holds 19 reactions and 26 genes.
The model file names no subsystems; reactions are grouped by the subsystem or pathway that their identifiers have in BiGG, VMH, KEGG or MetaCyc, so a group may be only a fragment of its pathway.
Gene identifiers with a prefix, such as amd:AMED_6675, appear to be sequence matches in KEGG and can belong to other species.

1. chitobiose N-acetylglucosaminohydrolase, EC 3.2.1.52
   H2O + Chitobiose <=> 2 N-Acetyl-beta-D-glucosamine  (cytosol)
   Genes: amd:AMED_6675 or vfl:AL536_08340 or abra:BN85314460 or vfl:AL536_09320 or vfl:AL536_08735

2. Protein-N(pai)-phosphohistidine:sugar N(pai)-phosphotransferase, EC 2.7.1.69
   N-Acetyl-beta-D-glucosamine + Protein N-pros-phosphohistidine <=> N-Acetyl-D-glucosamine 6-phosphate + Protein histidine  (cytosol)
   Genes: vfl:AL536_16210

3. N-Acetylmuramate 6-Phosphate Hydro-Lyase (N-Acetyl-D-Glucosamine 6-Phosphate Forming), EC 4.2.1.126
   2-acetamido-3-O-[(1R)-1-carboxylatoethyl]-2-deoxy-6-O-phosphonato-beta-D-glucopyranose + H2O <=> D-Lactate + N-Acetyl-D-glucosamine 6-phosphate  (cytosol)
   Genes: vfl:AL536_03390 or vfl:AL536_08725

4. N-Acetyl-D-glucosamine 6-phosphate 2-epimerase, EC 5.1.3.9
   N-Acetyl-D-glucosamine 6-phosphate <=> N-Acetylmannosamine 6-phosphate  (cytosol)
   Genes: sale:EPH95_14850 or len:LEP3755_23670

5. Atp:N-Acetyl-D-Glucosamine 6-Phosphotransferase, EC 2.7.1.59
   ATP + N-Acetyl-beta-D-glucosamine <=> ADP + H+ + N-Acetyl-D-glucosamine 6-phosphate  (cytosol)
   Genes: vfl:AL536_13305

6. N-Acetyl-D-glucosamine-6-phosphate amidohydrolase, EC 3.5.1.25
   H2O + N-Acetyl-D-glucosamine 6-phosphate <=> Acetate + D-Glucosamine phosphate  (cytosol)
   Genes: vfl:AL536_16215

7. Atp:D-Glucosamine 6-Phosphotransferase, EC 2.7.1.1, 2.7.1.8
   GLUM + ATP <=> ADP + H+ + D-Glucosamine phosphate  (cytosol)
   Genes: vfl:AL536_08345

8. D-Glucosamine-6-Phosphate Aminohydrolase (Ketol Isomerizing), EC 3.5.99.6
   H2O + D-Glucosamine phosphate <=> NH3 + 6-O-phosphonato-beta-D-fructofuranose  (cytosol)
   Genes: vfl:AL536_00380

9. Phosphoglucosamine Mutase, EC 5.4.2.10
   D-Glucosamine phosphate <=> D-Glucosamine1-phosphate  (cytosol)
   Genes: vfl:AL536_08470

10. Glucosamine-1-Phosphate N-Acetyltransferase, EC 2.3.1.157
   D-Glucosamine1-phosphate + Acetyl-CoA => CoA + H+ + N-Acetyl-D-glucosamine1-phosphate  (cytosol)
   Genes: cyb:CYB_2635 or vfl:AL536_20370

11. Udp-N-Acetylglucosamine Diphosphorylase, EC 2.7.7.23
   N-Acetyl-D-glucosamine1-phosphate + UTP <=> PPi + UDP-N-acetylglucosamine  (cytosol)
   Genes: cyb:CYB_2635 or vfl:AL536_20370

12. Phosphoenolpyruvate:Udp-N-Acetyl-D-Glucosamine 1-Carboxyvinyl-Transferase, EC 2.5.1.7
   UDP-N-acetylglucosamine + Phosphoenolpyruvate => UDP-N-acetylglucosamine enolpyruvate + Phosphate  (cytosol)
   Genes: mpli:E1742_16830 or vfl:AL536_22380

13. UDP-N-acetylmuramate:NADP+ oxidoreductase, EC 1.1.1.158, 1.3.1.98
   NADP + UDP-MurNAc <=> NADPH + H+ + UDP-N-acetylglucosamine enolpyruvate  (cytosol)
   Genes: vfl:AL536_19310

14. UDP-N-acetylmuramate:NADP+ oxidoreductase, EC 1.1.1.158, 1.3.1.98
   UDP-MurNAc + NAD <=> NADH + H+ + UDP-N-acetylglucosamine enolpyruvate  (cytosol)
   Genes: vfl:AL536_19310

15. UDP-N-acetyl-D-glucosamine 2-epimerase, EC 5.1.3.14
   UDP-N-acetylglucosamine <=> UDP-N-acetyl-D-mannosamine  (cytosol)
   Genes: miu:ABE85_17665

16. Udp-N-Acetylglucosamine Hydro-Lyase (Inverting; Udp-2-Acetamido-2,6-Dideoxy-Beta-L-Arabino-Hexos-4-Ulose-Forming), EC 4.2.1.115
   UDP-N-acetylglucosamine => UDP-2-acetamido-2,6-dideoxy-beta-L-arabino-4-hexulose + H2O  (cytosol)
   Genes: vfl:AL536_19555

17. Protein-N(pai)-phosphohistidine:sugar N(pai)-phosphotransferase, EC 2.7.1.69
   N-Acetylmuramate + Protein N-pros-phosphohistidine <=> Protein histidine + 2-acetamido-3-O-[(1R)-1-carboxylatoethyl]-2-deoxy-6-O-phosphonato-beta-D-glucopyranose  (cytosol)
   Genes: vfl:AL536_03395 or vfu:vfu_A02638

18. CDP-4-dehydro-3,6-dideoxy-D-glucose:NAD+ 3-oxydoreductase, EC 1.17.1.1
   CDP-4-dehydro-3,6-dideoxy-D-glucose + H2O + NAD <=> CDP-4-dehydro-6-deoxy-D-glucose + NADH + H+  (cytosol)
   Genes: xyk:GT347_03525 or wma:WM2015_657

19. CDP-4-dehydro-3,6-dideoxy-D-glucose:NADP+ 3-oxydoreductase, EC 1.17.1.1
   H2O + NADP + CDP-4-dehydro-3,6-dideoxy-D-glucose <=> NADPH + H+ + CDP-4-dehydro-6-deoxy-D-glucose  (cytosol)
   Genes: xyk:GT347_03525 or wma:WM2015_657

Genes: vfl:AL536_03390, vfl:AL536_08725, sale:EPH95_14850, len:LEP3755_23670, mpli:E1742_16830, vfl:AL536_22380, amd:AMED_6675, vfl:AL536_08340, abra:BN85314460, vfl:AL536_09320, vfl:AL536_08735, vfl:AL536_16210, xyk:GT347_03525, wma:WM2015_657, vfl:AL536_08345, vfl:AL536_03395, vfu:vfu_A02638, miu:ABE85_17665, vfl:AL536_19555, vfl:AL536_13305, vfl:AL536_19310, cyb:CYB_2635, vfl:AL536_20370, vfl:AL536_00380, vfl:AL536_08470, vfl:AL536_16215